A KEGG organism pathway
Organism: Francisella tularensis subsp. holarctica F92 (Prokaryotes > Bacteria > other Gammaproteobacteria > Francisella)
Projected from a reference pathway through KEGG orthologs, so not all of it need apply to this organism.
Only part of this genome's gene assignments is listed here.

## Genes
F92_03690: DNA ligase (NAD+) [K01972; EC 6.5.1.2]
F92_05680: replicative DNA helicase [K02314; EC 5.6.2.3]
F92_05810: DNA primase [K02316; EC 2.7.7.101]
F92_09225: DNA polymerase I [K02335; EC 2.7.7.7]
F92_02560: DNA polymerase III subunit alpha [K02337; EC 2.7.7.7]
F92_00010: DNA polymerase III subunit beta [K02338; EC 2.7.7.7]
F92_01165: DNA polymerase III subunit chi [K02339; EC 2.7.7.7]
F92_10500: DNA polymerase III subunit delta [K02340; EC 2.7.7.7]
F92_08875: DNA polymerase III subunit delta' [K02341; EC 2.7.7.7]
F92_05545: DNA polymerase III subunit epsilon [K02342; EC 2.7.7.7]
F92_10540: DNA polymerase III subunit gamma/tau [K02343; EC 2.7.7.7]
F92_00075: single-strand DNA-binding protein [K03111]
F92_04710: ribonuclease HI [K03469; EC 3.1.26.4]
rnhB (F92_06540): ribonuclease HII [K03470; EC 3.1.26.4]

This pathway is DNA replication - Francisella tularensis subsp. holarctica F92.
KEGG pathway fts03030
Class: Genetic Information Processing > Replication and repair
